One subsystem of AGORA2 Roseburia inulinivorans DSM 16841, a genome-scale metabolic model of Roseburia inulinivorans DSM 16841, version 2.01: 43 reactions and 25 genes.

1. CDP-glycerol polyglycerophosphate glycerophosphotransferase
   N-Acetyl-beta-D-mannosaminyl-1,4-N-acetyl-D- glucosaminyldiphosphoundecaprenol + 45 CDPglycerol ⇌ 45 CMP + 45 H+ + Prenol-45n teichoic acid  (cytosol)

2. D-alanine-polyphosphoribitol ligase
   45 D-alanine + 45 ATP + Prenol-45n teichoic acid → 45 AMP + 45 H2O + 45 Diphosphate + Prenol-45n teichoic acid-alanine substituted  (cytosol)

3. Teichoic acid D-alanine substituted export
   Peptidoglycan polymer (n-1 subunits) + Prenol-45n teichoic acid-alanine substituted ⇌ glycerol teichoic acid (n=45), linked, D-ala substituted + Undecaprenyl phosphate  (cytosol)
   Genes: 622312.4.peg.2346 and 622312.4.peg.2347 and 622312.4.peg.3244

4. UDP-N-acetylglucosamine:undecaprenylphosphate N-acetylglucosamine -1-phosphate transferase, EC 2.7.8.33
   UDP-N-acetyl-alpha-D-glucosamine(2-) + Undecaprenyl phosphate → UMP + Undecaprenyl diphospho N-acetyl-glucosamine  (cytosol)

5. Minor teichoic acid synthesis (n=30)
   H2O + 30 UDP-N-acetyl-D-galactosamine(2-) + 30 UDPglucose ⇌ minor teichoic acid (acetylgalactosamine glucose phosphate, n=30) + 30 UDP + 30 UMP  (cytosol)

6. phospho-N-acetylmuramoyl-pentapeptide-transferase (gamma-glutamate), EC 2.7.8.13
   UDP-N-acetylmuramoyl-L-alanyl-gamma-D-glutamyl-L-lysyl-D-alanyl-D-alanine + Undecaprenyl phosphate → Undecaprenyl-diphospho-N-acetylmuramoyl-L-alanyl-gamma-D-glutamyl-L-lysyl-D-alanyl-D-alanine + UMP  (cytosol)
   Genes: 622312.4.peg.1138

7. UDP-N-acetylglucosamine-N-acetylmuramyl-(pentapeptide)pyrophosphoryl-undecaprenol N-acetylglucosamine transferase, EC 2.4.1.227
   Undecaprenyl-diphospho-N-acetylmuramoyl-L-alanyl-gamma-D-glutamyl-L-lysyl-D-alanyl-D-alanine + UDP-N-acetyl-alpha-D-glucosamine(2-) → H+ + Undecaprenyl-diphospho-N-acetylmuramoyl-(N-acetylglucosamine)-L-alanyl-gamma-D-glutamyl-L-lysyl-D-alanyl-D-alanine + UDP  (cytosol)
   Genes: 622312.4.peg.699

8. glutamine synthetase (uaaGgla), EC 6.3.1.2
   ATP + Ammonium + Undecaprenyl-diphospho-N-acetylmuramoyl-(N-acetylglucosamine)-L-alanyl-gamma-D-glutamyl-L-lysyl-D-alanyl-D-alanine → ADP + H+ + phosphate + Undecaprenyl-diphospho-N-acetylmuramoyl-(N-acetylglucosamine)-L-alanyl-D-isoglutaminyl-L-lysyl-D-alanyl-D-alanine  (cytosol)
   Genes: 622312.4.peg.271

9. phospho-N-acetylmuramoyl-pentapeptide-transferase (meso-2,6-diaminopimelate), EC 2.7.8.13
   Undecaprenyl phosphate + UDP-N-acetylmuramoyl-L-alanyl-D-glutamyl-meso-2,6-diaminopimeloyl-D-alanyl-D-alanine → Undecaprenyl-diphospho-N-acetylmuramoyl-L-alanyl-D-glutamyl-meso-2,6-diaminopimeloyl-D-alanyl-D-alanine + UMP  (cytosol)
   Genes: 622312.4.peg.1138

10. UDP-N-acetylglucosamine-N-acetylmuramyl-(pentapeptide)pyrophosphoryl-undecaprenol N-acetylglucosamine transferase, EC 2.4.1.227
   UDP-N-acetyl-alpha-D-glucosamine(2-) + Undecaprenyl-diphospho-N-acetylmuramoyl-L-alanyl-D-glutamyl-meso-2,6-diaminopimeloyl-D-alanyl-D-alanine → H+ + Undecaprenyl-diphospho-N-acetylmuramoyl-(N-acetylglucosamine)-L-ala-D-glu-meso-2,6-diaminopimeloyl-D-ala-D-ala + UDP  (cytosol)
   Genes: 622312.4.peg.699

11. glutamine synthetase (uaagmda), EC 6.3.1.2
   ATP + Ammonium + Undecaprenyl-diphospho-N-acetylmuramoyl-(N-acetylglucosamine)-L-ala-D-glu-meso-2,6-diaminopimeloyl-D-ala-D-ala → ADP + H+ + phosphate + Undecaprenyl-diphospho-N-acetylmuramoyl-(N-acetylglucosamine)-L-alanyl-D-glutaminyl-meso-2,6-diaminopimeloyl-D-alanyl-D-alanine  (cytosol)
   Genes: 622312.4.peg.271

12. Peptidoglycan subunit synthesis
   Peptidoglycan polymer (n-1 subunits) + H+ + Undecaprenyl-diphospho-N-acetylmuramoyl-(N-acetylglucosamine)-L-ala-D-glu-meso-2,6-diaminopimeloyl-D-ala-D-ala → Peptidoglycan polymer (n subunits) + CO2 + Undecaprenyl diphosphate  (cytosol)
   Genes: 622312.4.peg.1414 or 622312.4.peg.3552

13. undecaprenyl-diphosphatase, EC 3.6.1.27
   H2O + Undecaprenyl diphosphate → H+ + phosphate + Undecaprenyl phosphate  (cytosol)
   Genes: 622312.4.peg.227 or 622312.4.peg.3388

14. Teichoic acid glucose substituted export
   Peptidoglycan polymer (n-1 subunits) + Prenol-45n teichoic acid-glucose substituted ⇌ glycerol teichoic acid (n=45), linked, glucose substituted + Undecaprenyl phosphate  (cytosol)
   Genes: 622312.4.peg.2346 and 622312.4.peg.2347 and 622312.4.peg.3244

15. Teichoic acid unsubstituted export
   Peptidoglycan polymer (n-1 subunits) + Prenol-45n teichoic acid ⇌ glycerol teichoic acid (n=45), linked, unsubstituted + Undecaprenyl phosphate  (cytosol)
   Genes: 622312.4.peg.2346 and 622312.4.peg.2347 and 622312.4.peg.3244

16. Polyglycerol-phosphate alpha-glucosyltransferase
   Prenol-45n teichoic acid + 45 UDPglucose ⇌ 45 H+ + Prenol-45n teichoic acid-glucose substituted + 45 UDP  (cytosol)

17. glucosamine-1-phosphate N-acetyltransferase, EC 2.3.1.157
   Acetyl-CoA + D-Glucosamine 1-phosphate → N-Acetyl-D-glucosamine 1-phosphate + CoA + H+  (cytosol)
   Genes: 622312.4.1232_4_5.peg or 622312.4.1316_5_4.peg

18. glutamine synthetase (uaaAgld), EC 6.3.1.2
   ATP + Ammonium + Undecaprenyl-diphospho-N-acetylmuramoyl-(N-acetylglucosamine)-L-alanyl-D-glutamyl-L-lysyl-D-alanyl-D-alanine → ADP + H+ + phosphate + Undecaprenyl-diphospho-N-acetylmuramoyl-(N-acetylglucosamine)-L-alanyl-D-glutaminyl-L-lysyl-D-alanyl-D-alanine  (cytosol)
   Genes: 622312.4.peg.271

19. Hexadecanoyl(palmitoyl)-glycerol-3-phosphate O-acyltransferase
   Glycerol 3-phosphate + fa6coa,Iso-C16:0 CoA Isohexadecanoyl-CoA ⇌ 1-hexadecanoyl-sn-glycerol 3-phosphate + CoA  (cytosol)
   Genes: (622312.4.peg.1909 and 622312.4.peg.43) or (622312.4.peg.43 and 622312.4.peg.77)

20. isoheptadecanoyl-UDP-glucosyltransferase (monoglucosyl)
   1,2-Diisoheptadecanoyl-sn-glycerol + UDPglucose ⇌ H+ + Monoglucosyl-1,2 diisoheptadecanoylglycerol + UDP  (cytosol)
   Genes: 622312.4.peg.1908

21. isoheptadecanoyl-UDP-glucosyltransferase (diglucosyl)
   Monoglucosyl-1,2 diisoheptadecanoylglycerol + UDPglucose ⇌ Diglucosyl-1,2 diisoheptadecanoylglycerol + H+ + UDP  (cytosol)
   Genes: 622312.4.peg.1908

22. isopentadecanoyl-UDP-glucosyltransferase (monoglucosyl)
   1,2-Diisopentadecanoyl-sn-glycerol + UDPglucose ⇌ H+ + Monoglucosyl-1,2 diisopentadecanoylglycerol + UDP  (cytosol)
   Genes: 622312.4.peg.1908

23. isopentadecanoyl-UDP-glucosyltransferase (diglucosyl)
   Monoglucosyl-1,2 diisopentadecanoylglycerol + UDPglucose ⇌ Diglucosyl-1,2 diisopentadecanoylglycerol + H+ + UDP  (cytosol)
   Genes: 622312.4.peg.1908

24. isotetradecanoyl-UDP-glucosyltransferase (monoglucosyl)
   1,2-Diisotetradecanoyl-sn-glycerol + UDPglucose ⇌ H+ + Monoglucosyl-1,2 diisotetradecanoylglycerol + UDP  (cytosol)
   Genes: 622312.4.peg.1908

25. isotetradecanoyl-UDP-glucosyltransferase (diglucosyl)
   Monoglucosyl-1,2 diisotetradecanoylglycerol + UDPglucose ⇌ Diglucosyl-1,2 diisotetradecanoylglycerol + H+ + UDP  (cytosol)
   Genes: 622312.4.peg.1908

26. isohexadecanoyl-UDP-glucosyltransferase (monoglucosyl)
   1,2-Diisohexadecanoyl-sn-glycerol + UDPglucose ⇌ H+ + Monoglucosyl-1,2 diisohexadecanoylglycerol + UDP  (cytosol)
   Genes: 622312.4.peg.1908

27. isohexadecanoyl-UDP-glucosyltransferase (diglucosyl)
   Monoglucosyl-1,2 diisohexadecanoylglycerol + UDPglucose ⇌ Diglucosyl-1,2 diisohexadecanoylglycerol + H+ + UDP  (cytosol)
   Genes: 622312.4.peg.1908

28. Myristoyl-UDP-glucosyltransferase monoglucosyl
   1,2-Diacyl-sn-glycerol (ditetradecanoyl, n-C14:0) + UDPglucose ⇌ H+ + Monoglucosyl-1,2 dimyristoylglycerol + UDP  (cytosol)
   Genes: 622312.4.peg.1908

29. Myristoyl-UDP-glucosyltransferase diglucosyl
   Monoglucosyl-1,2 dimyristoylglycerol + UDPglucose ⇌ Diglucosyl-1,2 dimyristoylglycerol + H+ + UDP  (cytosol)
   Genes: 622312.4.peg.1908

30. phosphoglucosamine mutase, EC 5.4.2.10
   D-Glucosamine 1-phosphate ⇌ D-Glucosamine 6-phosphate  (cytosol)
   Genes: 622312.4.2358_3.peg

31. Palmitoyl-UDP-glucosyltransferase monoglucosyl
   1,2-Diacyl-sn-glycerol (dihexadecanoyl, n-C16:0) + UDPglucose ⇌ H+ + Monoglucosyl-1,2 dipalmitoylglycerol + UDP  (cytosol)
   Genes: 622312.4.peg.1908

32. Palmitoyl-UDP-glucosyltransferase diglucosyl
   Monoglucosyl-1,2 dipalmitoylglycerol + UDPglucose ⇌ Diglucosyl-1,2 dipalmitoylglycerol + H+ + UDP  (cytosol)
   Genes: 622312.4.peg.1908

33. Stearoyl-glycerol-3-phosphate O-acyltransferase
   Glycerol 3-phosphate + Stearoyl-CoA (n-C18:0CoA) → 1-octadecanoyl-sn-glycerol 3-phosphate + CoA  (cytosol)
   Genes: (622312.4.peg.1909 and 622312.4.peg.43) or (622312.4.peg.43 and 622312.4.peg.77)

34. Stearoyl-UDP-glucosyltransferase monoglucosyl
   1,2-Diacyl-sn-glycerol (dioctadecanoyl, n-C18:0) + UDPglucose → H+ + Monoglucosyl-1,2 distearoylglycerol + UDP  (cytosol)
   Genes: 622312.4.peg.1908

35. Stearoyl-UDP-glucosyltransferase diglucosyl
   Monoglucosyl-1,2 distearoylglycerol + UDPglucose → Diglucosyl-1,2 distearoylglycerol + H+ + UDP  (cytosol)
   Genes: 622312.4.peg.1908

36. Tetradecanoyl-CoA(myristoyl)-glycerol-3-phosphate O-acyltransferase
   Glycerol 3-phosphate + Tetradecanoyl-CoA (n-C14:0CoA) ⇌ 1-tetradecanoyl-sn-glycerol 3-phosphate + CoA  (cytosol)
   Genes: (622312.4.peg.1909 and 622312.4.peg.43) or (622312.4.peg.43 and 622312.4.peg.77)

37. DTDP-4-Dehydrorhamnose 3, 5-Epimerase, EC 5.1.3.13
   dTDP-4-dehydro-6-deoxy-alpha-D-glucose(2-) → dTDP-4-dehydro-6-deoxy-L-mannose(2-)  (cytosol)
   Genes: 622312.4.peg.2348

38. UDP-N-acetylenolpyruvoylglucosamine reductase, EC 1.1.1.158
   H+ + NADPH + UDP-N-acetyl-3-O-(1-carboxyvinyl)-D-glucosamine → NADP+ + UDP-N-acetylmuramate  (cytosol)
   Genes: 622312.4.peg.3087

39. UDP-N-acetylmuramoyl-L-alanine synthetase, EC 6.3.2.8
   L-alanine + ATP + UDP-N-acetylmuramate → ADP + H+ + phosphate + UDP-N-acetylmuramoyl-L-alanine  (cytosol)
   Genes: 622312.4.peg.3379

40. UDP-N-acetylmuramoyl-L-alanyl-D-glutamate synthetase, EC 6.3.2.9
   ATP + D-Glutamate + UDP-N-acetylmuramoyl-L-alanine → ADP + H+ + phosphate + UDP-N-acetylmuramoyl-L-alanyl-D-glutamate  (cytosol)
   Genes: 622312.4.peg.1137

41. UDP-N-acetylmuramoyl-L-alanyl-D-glutamyl-meso-2,6-diaminopimelate synthetase, EC 6.3.2.13
   meso-2,6-Diaminoheptanedioate + ATP + UDP-N-acetylmuramoyl-L-alanyl-D-glutamate → ADP + H+ + phosphate + UDP-N-acetylmuramoyl-L-alanyl-D-gamma-glutamyl-meso-2,6-diaminopimelate  (cytosol)
   Genes: (622312.4.peg.3135 and 622312.4.peg.3672) or 622312.4.peg.3136

42. UDP-N-acetylmuramoyl-L-alanyl-D-glutamyl-meso-2,6-diaminopimeloyl-D-alanyl-D-alanine synthetase, EC 6.3.2.15
   D-Alanyl-D-alanine + ATP + UDP-N-acetylmuramoyl-L-alanyl-D-gamma-glutamyl-meso-2,6-diaminopimelate → ADP + H+ + phosphate + UDP-N-acetylmuramoyl-L-alanyl-D-glutamyl-meso-2,6-diaminopimeloyl-D-alanyl-D-alanine  (cytosol)
   Genes: 622312.4.peg.1921

43. Undecaprenyl diphosphate synthase, EC 2.5.1.31
   Farnesyl diphosphate + 8 Isopentenyl diphosphate → 8 Diphosphate + Undecaprenyl diphosphate  (cytosol)

Genes: 622312.4.1232_4_5.peg, 622312.4.1316_5_4.peg, 622312.4.peg.271, 622312.4.peg.1909, 622312.4.peg.43, 622312.4.peg.77, 622312.4.peg.1908, 622312.4.peg.1138, 622312.4.peg.1414, 622312.4.peg.3552, 622312.4.2358_3.peg, 622312.4.peg.2348, 622312.4.peg.2346, 622312.4.peg.2347, 622312.4.peg.3244, 622312.4.peg.3135, 622312.4.peg.3672, 622312.4.peg.3136, 622312.4.peg.699, 622312.4.peg.1137, 622312.4.peg.3379, 622312.4.peg.3087, 622312.4.peg.227, 622312.4.peg.3388, 622312.4.peg.1921

Subsystem: Cell wall biosynthesis